AGORA2 Enterococcus faecalis UAA409: ROS detoxification
Organism: Enterococcus faecalis UAA409
3 reactions and 3 genes.

1. Superoxide Dismutase (SPODM), EC 1.15.1.1
   2 proton + 2 superoxide => Hydrogen peroxide + O2  (cytosol)
   Genes: UIU_RS15570

2. hydrogen peroxide reductase (thioredoxin) (THIORDXi), EC 1.11.1.7
   Hydrogen peroxide + Reduced thioredoxin => 2 Water + Oxidized thioredoxin  (cytosol)
   Genes: UIU_RS09235

3. Hydrogen-Peroxide:Hydrogen-Peroxide Oxidoreductase Ec:1.11.1.6 (r0010)
   2 Hydrogen peroxide => 2 Water + O2  (cytosol)
   Genes: UIU_RS10205